One subsystem of tmpcompute (MatheusAmorim7/archivesforfastcore), a genome-scale metabolic model of an organism or community that the file does not name: 7 reactions.
The model file names no subsystems; reactions are grouped by the subsystem or pathway that their identifiers have in BiGG, VMH, KEGG or MetaCyc, so a group may be only a fragment of its pathway.

reaction | equation | compartment | EC | gene rule | PMID
r0122 | GTP(c) + Pyruvate(c) <-> GDP(c) + PEP(c) | cyto | - | - | -
r0153 | Pyruvate(c) + CTP(c) <-> CDP(c) + PEP(c) | cyto | - | - | -
r0165 | UTP(c) + Pyruvate(c) <-> UDP(c) + PEP(c) | cyto | - | - | -
(S)-Lactate:NAD+ oxidoreductase Glycolysis / Gluconeogenesis / Pyruvate metabolism EC:1.1.1.27 | L-Lactate(p) + NAD+(p) <-> Pyruvate(p) + NADH(p) | peroxy | 1.1.1.27 | - | -
Glycolysis / Glyconeogenesis EC:2.7.1.1 | Glucose(c) + ITP(c) -> Glucose-6P(c) + IDP(c) | cyto | 2.7.1.1 | - | -
Glycolysis / Glyconeogenesis EC:2.7.1.1 | Glucose(c) + dATP(c) -> Glucose-6P(c) + dADP(c) | cyto | 2.7.1.1, 2.7.1.2 | - | -
r0392 | Glyceraldehyde(c) + NAD+(c) + H2O(c) <-> Glycerate(c) + NADH(c) | cyto | - | - | -

Subsystem: Glycolysis / Gluconeogenesis